Mismatch repair - Acinetobacter baumannii 1656-2
KEGG pathway abx03430
Organism: Acinetobacter baumannii 1656-2 (Prokaryotes > Bacteria > other Gammaproteobacteria > Acinetobacter)
Derived from the reference map by orthology, which does not show that the pathway is active here.
Class: Genetic Information Processing > Replication and repair

Genes:
- ABK1_1694: mutS [K03555]
- ABK1_1424: mutL [K03572]
- ABK1_0483: ATP-dependent DNA helicase [K03657; EC 5.6.2.4]
- ABK1_1658: putative exodeoxyribonuclease VII large subunit [K03601; EC 3.1.11.6]
- ABK1_1657: putative exodeoxyribonuclease VII small subunit [K03602; EC 3.1.11.6]
- ABK1_1178: DNA polymerase III, epsilon subunit [K10857; EC 3.1.11.-]
- ABK1_3564: SsDNA exonuclease [K07462; EC 3.1.-.-]
- ABK1_3533: SsDNA-binding protein controls activity of RecBCD nuclease [K03111]
- ABK1_1958: DNA polymerase III, alpha chain [K02337; EC 2.7.7.7]
- ABK1_0013: DNA polymerase III, beta chain [K02338; EC 2.7.7.7]
- ABK1_1485: DNA polymerase III, tau and gamma subunits [K02343; EC 2.7.7.7]
- ABK1_0581: DNA polymerase III delta subunit [K02340; EC 2.7.7.7]
- ABK1_2064: holB [K02341; EC 2.7.7.7]
- ABK1_1114: DNA polymerase III, epsilon subunit [K14159; EC 3.1.26.4, 2.7.7.7]
- ABK1_0278: DNA polymerase III, chi subunit [K02339; EC 2.7.7.7]
- ABK1_0797: DNA ligase [K01972; EC 6.5.1.2]
- ABK1_1380: prophage PSPPH02, putative adenine modification methytransferase [K06223; EC 2.1.1.72]
- ABK1_0900: Putative DNA-methyltransferase [K06223; EC 2.1.1.72]
